Propanoate metabolism in Campylobacter coli Z156
Subsystem of AGORA2 Campylobacter coli Z156, a genome-scale metabolic model of Campylobacter coli Z156, version 2.01. It holds 12 reactions and 19 genes.

1. 2-Hydroxybutyrate:NAD+ Oxidoreductase (2HBO), EC 1.1.1.27
   2-Hydroxybutyrate + Nicotinamide adenine dinucleotide ⇌ 2-Oxobutanoate + proton + Nicotinamide adenine dinucleotide - reduced  (cytosol)
   Genes: CCO99_RS06005

2. ATP:branched-chain-fatty-acid 1-phosphotransferase (BFAPT)
   ATP + proton + Isobutyrate, 2-Methylpropanoate ⇌ 2-Methylpropanoyl phosphate + ADP  (cytosol)
   Genes: FOC43_RS01210

3. 3-Oxopropanoate:NADP+ oxidoreductase (decarboxylating, CoA-acetylating) (MMSAD5)
   Coenzyme A + 3-oxopropanoate + Nicotinamide adenine dinucleotide phosphate ⇌ proton + Malonyl-CoA + Nicotinamide adenine dinucleotide phosphate - reduced  (cytosol)
   Genes: CCO99_RS03200 or WP_002783302.1

4. Malonyl CoA pyruvate carboxytransferase (MALCOAPYRCT)
   Malonyl-CoA + Pyruvate ⇌ Acetyl-CoA + Oxaloacetate  (cytosol)
   Genes: CCO99_RS00700 or FOC43_RS02125

5. 2-Methylcitrate Synthase (MCITS), EC 2.3.3.5
   Water + Oxaloacetate + Propanoyl-CoA → 2-methylcitrate(3-) + Coenzyme A + proton  (cytosol)
   Genes: CCO99_RS08695

6. 2-methylcitrate dehydratase (MCITD), EC 4.2.1.79
   2-methylcitrate(3-) → (Z)-but-2-ene-1,2,3-tricarboxylate + Water  (cytosol)
   Genes: CCO99_RS08690 or WP_002785694.1 or WP_002782048.1

7. 2-methylisocitrate dehydratase (MICITD), EC 4.2.1.99
   (Z)-but-2-ene-1,2,3-tricarboxylate + Water → (2S,3R)-3-hydroxybutane-1,2,3-tricarboxylate  (cytosol)

8. methylisocitrate lyase (MCITL2), EC 4.1.3.30
   (2S,3R)-3-hydroxybutane-1,2,3-tricarboxylate ⇌ Pyruvate + Succinate  (cytosol)
   Genes: CCO99_RS08700 or prpB

9. S 2 Methyl 3 oxopropanoyl CoA pyruvate carboxyltransferase (PYRCT)
   (S)-methylmalonyl-CoA(5-) + Pyruvate ⇌ Oxaloacetate + Propanoyl-CoA  (cytosol)
   Genes: CCO99_RS00700 or FOC43_RS02125

10. Phosphate acetyltransferase (PTA2), EC 2.3.1.8
   hydrogenphosphate + Propanoyl-CoA → Coenzyme A + Propanoyl phosphate  (cytosol)
   Genes: CCO99_RS05085 or WP_002781593.1

11. Propionate kinase (PPAKr), EC 2.7.2.1
   ADP + Propanoyl phosphate ⇌ ATP + Propionate  (cytosol)
   Genes: WP_002785941.1 or CCO99_RS05090

12. Acetate Coenzyme A Ligase (ADP-Forming) (ACCOAL), EC 6.2.1.13
   ATP + Coenzyme A + Propionate → ADP + hydrogenphosphate + Propanoyl-CoA  (cytosol)
   Genes: unknown gene and (CCO99_RS08140 or WP_002779507.1 or CCO99_RS08705)

Genes: CCO99_RS06005, CCO99_RS08140, WP_002779507.1, CCO99_RS08705, FOC43_RS01210, CCO99_RS00700, FOC43_RS02125, CCO99_RS08690, WP_002785694.1, WP_002782048.1, CCO99_RS08700, prpB, CCO99_RS08695, CCO99_RS03200, WP_002783302.1, WP_002785941.1, CCO99_RS05090, CCO99_RS05085, WP_002781593.1